One subsystem of Path2Models BMID000000142448, a genome-scale metabolic model of Mycobacterium tuberculosis (strain ATCC 35801 / TMC 107 / Erdman): 1 reaction and 2 genes.
The model assigns no subsystems; reactions are grouped by the KEGG pathway of their KEGG reaction, so a group may be only a fragment of its pathway. Arrows are two-way because the pipeline did not curate directions.

1. dTDPglucose 4,6-hydro-lyase, EC 4.2.1.46
   H2O + dTDP-4-dehydro-6-deoxy-alpha-D-glucose <=> dTDP-alpha-D-glucose  (intracellular)
   Genes: ERDMAN_3791 or ERDMAN_4150

Genes: ERDMAN_3791, ERDMAN_4150

Subsystem: Biosynthesis of vancomycin group antibiotics